Pathway: 2-Oxocarboxylic acid metabolism - Plutella xylostella (diamondback moth)
KEGG pathway pxy01210
Organism: Plutella xylostella (diamondback moth) (Eukaryotes > Animals > Insects > Lepidoptera)
Genes are placed on KEGG's reference pathway by orthology. The organism may not use every step.
Class: Pathway map

2-Oxocarboxylic acids, also called 2-oxo acids and alpha-keto acids, are the most elementary set of metabolites that includes pyruvate (2-oxopropanoate), 2-oxobutanoate, oxaloacetate (2-oxosuccinate) and 2-oxoglutarate. This diagram illustrates the architecture of chain extension and modification reaction modules for 2-oxocarboxylic acids. The chain extension module RM001 is a tricarboxylic pathway where acetyl-CoA derived carbon is used to extend the chain length by one. The chain modification modules RM002 (including RM032) and RM033, together with a reductive amination step (RC00006 or RC00036), generate basic and branched-chain amino acids, respectively. The modification module RM030 is used in the biosynthesis of glucosinolates, a class of plant secondary metabolites, for conversion to oxime followed by addition of thio-glucose moiety. Furthermore, the chain extension from 2-oxoadipate to 2-oxosuberate is followed by coenzyme B biosynthesis in methonogenic archaea.

Citrate cycle, first carbon oxidation, oxaloacetate => 2-oxoglutarate (module M00010, complete in this genome)
Step 1: Oxaloacetate + Acetyl-CoA => Citrate. Citrate + CoA <=> Acetyl-CoA + H2O + Oxaloacetate (R00351, EC 2.3.3.1). Catalysed by citrate synthase: kdn (125491192).
Step 2: Citrate => Isocitrate. Citrate <=> cis-Aconitate + H2O (R01325, EC 4.2.1.3). Catalysed by aconitate hydratase: mAcon1 (105380453), LOC105384627 (105384627). Then: Isocitrate <=> cis-Aconitate + H2O (R01900, EC 4.2.1.3). Catalysed by aconitate hydratase: mAcon1, LOC105384627. Alternatively: Citrate <=> Isocitrate (R01324, EC 4.2.1.3). Catalysed by aconitate hydratase: mAcon1, LOC105384627.
Step 3: Isocitrate => 2-Oxoglutarate. Isocitrate + NADP+ <=> Oxalosuccinate + NADPH + H+ (R01899, EC 1.1.1.42). Catalysed by isocitrate dehydrogenase: Idh (105385377), 105388551. Then: Oxalosuccinate <=> 2-Oxoglutarate + CO2 (R00268, EC 1.1.1.42). Catalysed by isocitrate dehydrogenase: Idh, 105388551. Alternatively: Isocitrate + NADP+ <=> 2-Oxoglutarate + CO2 + NADPH + H+ (R00267, EC 1.1.1.42). Catalysed by isocitrate dehydrogenase: Idh, 105388551. Alternatively: Isocitrate + NAD+ <=> 2-Oxoglutarate + CO2 + NADH + H+ (R00709, EC 1.1.1.41). Catalysed by isocitrate dehydrogenase (NAD+): Idh3a (105381000), Idh3g (105392385), Idh3b (105392670).

Further reactions
3-Methyl-2-oxobutanoic acid <=> L-Valine. L-Valine + 2-Oxoglutarate <=> 3-Methyl-2-oxobutanoic acid + L-Glutamate (R01214, EC 2.6.1.42). Catalysed by branched-chain amino acid aminotransferase: Bcat (105397953).
(S)-3-Methyl-2-oxopentanoic acid <=> L-Isoleucine. L-Isoleucine + 2-Oxoglutarate <=> (S)-3-Methyl-2-oxopentanoic acid + L-Glutamate (R02199, EC 2.6.1.42). Catalysed by branched-chain amino acid aminotransferase: Bcat.
N-Acetylornithine => L-Ornithine. N-Acetylornithine + H2O <=> Acetate + L-Ornithine (R00669, EC 3.5.1.14). Catalysed by aminoacylase: 105381157, 105384203, 105392298, 105396706.
2-Oxoglutarate <=> L-Glutamate. L-Alanine + 2-Oxoglutarate <=> Pyruvate + L-Glutamate (R00258, EC 2.6.1.2). Catalysed by alanine transaminase: 105387451.
Links 2-Oxoglutarate + L-Phenylalanine and L-Glutamate + Phenylpyruvate. L-Phenylalanine + 2-Oxoglutarate <=> Phenylpyruvate + L-Glutamate (R00694, EC 2.6.1.1). Catalysed by aspartate aminotransferase, cytoplasmic: Got1 (105385171); aspartate aminotransferase, mitochondrial: Got2 (105386918).
Links 2-Oxoglutarate + L-Tyrosine and L-Glutamate + 3-(4-Hydroxyphenyl)pyruvate. L-Tyrosine + 2-Oxoglutarate <=> 3-(4-Hydroxyphenyl)pyruvate + L-Glutamate (R00734, EC 2.6.1.1). Catalysed by aspartate aminotransferase, cytoplasmic: Got1; aspartate aminotransferase, mitochondrial: Got2.
2-Oxoglutarate => Succinyl-CoA. 2-Oxoglutarate + CoA + NAD+ <=> Succinyl-CoA + CO2 + NADH + H+ (R08549, EC 1.2.1.105). Catalysed by 2-oxoglutarate dehydrogenase E1 component: LOC105382932 (105382932), Nc73EF (105395068); dihydrolipoyl dehydrogenase: DLDH (119694941); 2-oxoglutarate dehydrogenase E2 component (dihydrolipoamide succinyltransferase): 105392945, 119691956.
2-Oxoadipate => Glutaryl-CoA. 2-Oxoadipate + CoA + NAD+ <=> Glutaryl-CoA + CO2 + NADH + H+ (R01933, EC 1.2.1.-). Catalysed by dihydrolipoyl dehydrogenase: DLDH; 2-oxoglutarate dehydrogenase E2 component (dihydrolipoamide succinyltransferase): 105392945, 119691956; 2-oxoadipate dehydrogenase E1 component: 105382046.
2-Oxoadipate <=> L-2-Aminoadipate. L-2-Aminoadipate + 2-Oxoglutarate <=> 2-Oxoadipate + L-Glutamate (R01939, EC 2.6.1.39). Catalysed by kynurenine/2-aminoadipate aminotransferase: LOC105390263 (105390263).
Pyruvate => Acetyl-CoA. Pyruvate + CoA + NAD+ <=> Acetyl-CoA + CO2 + NADH + H+ (R00209, EC 1.2.1.104). Catalysed by pyruvate dehydrogenase E1 component subunit alpha: L(b002) (119694268); pyruvate dehydrogenase E1 component subunit beta: Pdhb (105389979); dihydrolipoyl dehydrogenase: DLDH.
3-Methyl-2-oxobutanoic acid => 2-Methylpropanoyl-CoA. 3-Methyl-2-oxobutanoic acid + CoA + NAD+ <=> 2-Methylpropanoyl-CoA + CO2 + NADH + H+ (R01210, EC 1.2.1.25). Catalysed by 2-oxoisovalerate dehydrogenase E1 component subunit alpha: BckdhA (105381551); 2-oxoisovalerate dehydrogenase E1 component subunit beta: BckdhB (105386601); dihydrolipoyl dehydrogenase: DLDH; 2-oxoisovalerate dehydrogenase E2 component (dihydrolipoyl transacylase): Dbct (105389846).
2-Oxobutanoate <=> (S)-2-Aminobutanoate. (S)-2-Aminobutanoate + 2-Oxoglutarate <=> 2-Oxobutanoate + L-Glutamate (R10991, EC 2.6.1.42). Catalysed by branched-chain amino acid aminotransferase: Bcat.
2-Oxobutanoate <=> (S)-2-Aminobutanoate. L-Alanine + 2-Oxobutanoate <=> Pyruvate + (S)-2-Aminobutanoate (R10992, EC 2.6.1.44). Catalysed by alanine-glyoxylate transaminase / (R)-3-amino-2-methylpropionate-pyruvate transaminase: 105394913.
(S)-3-Methyl-2-oxopentanoic acid => (S)-2-Methylbutanoyl-CoA. (S)-3-Methyl-2-oxopentanoic acid + CoA + NAD+ <=> (S)-2-Methylbutanoyl-CoA + CO2 + NADH + H+ (R03171, EC 1.2.1.25). Catalysed by 2-oxoisovalerate dehydrogenase E1 component subunit alpha: BckdhA; 2-oxoisovalerate dehydrogenase E1 component subunit beta: BckdhB; dihydrolipoyl dehydrogenase: DLDH; 2-oxoisovalerate dehydrogenase E2 component (dihydrolipoyl transacylase): Dbct.
Oxaloacetate <=> L-Aspartate. L-Aspartate + 2-Oxoglutarate <=> Oxaloacetate + L-Glutamate (R00355, EC 2.6.1.1). Catalysed by aspartate aminotransferase, cytoplasmic: Got1; aspartate aminotransferase, mitochondrial: Got2.
4-Methyl-2-oxopentanoate <=> L-Leucine. L-Leucine + 2-Oxoglutarate <=> 4-Methyl-2-oxopentanoate + L-Glutamate (R01090, EC 2.6.1.42). Catalysed by branched-chain amino acid aminotransferase: Bcat.
4-Methyl-2-oxopentanoate => 3-Methylbutanoyl-CoA. 4-Methyl-2-oxopentanoate + CoA + NAD+ <=> 3-Methylbutanoyl-CoA + CO2 + NADH + H+ (R01651, EC 1.2.1.25). Catalysed by 2-oxoisovalerate dehydrogenase E1 component subunit alpha: BckdhA; 2-oxoisovalerate dehydrogenase E1 component subunit beta: BckdhB; dihydrolipoyl dehydrogenase: DLDH; 2-oxoisovalerate dehydrogenase E2 component (dihydrolipoyl transacylase): Dbct.
L-Alanine <=> Pyruvate. L-Alanine + Glyoxylate <=> Pyruvate + Glycine (R00369, EC 2.6.1.44). Catalysed by alanine-glyoxylate transaminase / (R)-3-amino-2-methylpropionate-pyruvate transaminase: 105394913.
Links 2-Oxo-5-methylthiopentanoic acid and Homomethionine. 2-Oxo-5-methylthiopentanoic acid + L-Amino acid <=> Homomethionine + 2-Oxo acid (R08622, EC 2.6.1.-). Catalysed by branched-chain amino acid aminotransferase: Bcat.
Links 2-Oxo-6-methylthiohexanoic acid and Dihomomethionine. 2-Oxo-6-methylthiohexanoic acid + L-Amino acid <=> Dihomomethionine + 2-Oxo acid (R08626, EC 2.6.1.-). Catalysed by branched-chain amino acid aminotransferase: Bcat.

Modules complete in this genome
Lysine degradation, lysine => saccharopine => acetoacetyl-CoA (M00032)
Citrate cycle, first carbon oxidation, oxaloacetate => 2-oxoglutarate (M00010)
Citrate cycle, second carbon oxidation, 2-oxoglutarate => oxaloacetate (M00011)
